AGORA2 Staphylococcus aureus M0892: Pentose and glucuronate interconversions
Organism: Staphylococcus aureus M0892
3 reactions and 3 genes.

- L-arabinitol + NADP+ <-> L-arabinose + H+ + NADPH in the cytosol. L-arabinitol:NADP oxidoreductase (EC 1.1.1.21), encoded by B468_RS07235 or B468_RS12765. MetaNetX MNXR757.
- L-Ribulose 5-phosphate <-> L-Xylulose 5-phosphate in the cytosol. L-ribulose-5-phosphate 3-epimerase (EC 5.1.3.22, 5.-.-.-), encoded by 1213732.3.1186_38.peg. MetaNetX MNXR5347.
- H2O + 2 NAD+ + UDPglucose <-> 3 H+ + 2 NADH + UDP-D-glucuronate in the cytosol. UDPglucoseNAD+ oxidoreductase (EC 1.1.1.22), no gene assigned. MetaNetX MNXR70030.

Genes: B468_RS07235, B468_RS12765, 1213732.3.1186_38.peg